One subsystem of Aliivibrio_salmonicida_A_A32_bc76_testmultiplegenomes (TheMEMOLab/SalmonMicrobialGenomeAtlas_SMGA), a genome-scale metabolic model of Aliivibrio salmonicida: 11 reactions and 9 genes.
The model file names no subsystems; reactions are grouped by the subsystem or pathway that their identifiers have in BiGG, VMH, KEGG or MetaCyc, so a group may be only a fragment of its pathway.

- NAD+ + L-Malate <=> H+ + NADH + Oxaloacetate in the cytosol. S malate NAD plus oxidoreductase (EC 1.1.1.299, 1.1.1.37), encoded by Aliivibrio_salmonicida_A_A32_bc76__testmultiplegenomes.RAST.CDS.242.
- H2O + Acetyl-CoA + Oxaloacetate => H+ + CoA + Citrate in the cytosol. acetyl CoA oxaloacetate C acetyltransferase thioester hydrolysing (EC 2.3.3.1, 2.3.3.16, 2.3.3.3), encoded by Aliivibrio_salmonicida_A_A32_bc76__testmultiplegenomes.RAST.CDS.823.
- Citrate <=> H2O + Cis-Aconitate in the cytosol. citrate hydro lyase cis aconitate forming (EC 4.2.1.3, 4.2.1.4), encoded by Aliivibrio_salmonicida_A_A32_bc76__testmultiplegenomes.RAST.CDS.2431.
- Isocitrate <=> H2O + Cis-Aconitate in the cytosol. isocitrate hydro lyase cis aconitate forming (EC 4.2.1.3), encoded by Aliivibrio_salmonicida_A_A32_bc76__testmultiplegenomes.RAST.CDS.2431.
- ATP + CoA + Succinate <=> ADP + Phosphate + Succinyl-CoA in the cytosol. Succinate CoA ligase ADP forming (EC 6.2.1.5), encoded by Aliivibrio_salmonicida_A_A32_bc76__testmultiplegenomes.RAST.CDS.830 and Aliivibrio_salmonicida_A_A32_bc76__testmultiplegenomes.RAST.CDS.831.
- Succinyl-CoA + Dihydrolipoamide <=> CoA + S-Succinyldihydrolipoamide in the cytosol. succinyl CoA enzyme N6 dihydrolipoyllysine S succinyltransferase (EC 2.3.1.61), encoded by Aliivibrio_salmonicida_A_A32_bc76__testmultiplegenomes.RAST.CDS.829.
- 3-Carboxy-1-hydroxypropyl-ThPP + Lipoamide <=> Thiamine diphosphate + S-Succinyldihydrolipoamide in the cytosol. R03316 (EC 1.2.4.2), encoded by Aliivibrio_salmonicida_A_A32_bc76__testmultiplegenomes.RAST.CDS.828.
- H+ + Thiamine diphosphate + 2-Oxoglutarate => CO2 + 3-Carboxy-1-hydroxypropyl-ThPP in the cytosol. R00621 (EC 1.2.4.2), encoded by Aliivibrio_salmonicida_A_A32_bc76__testmultiplegenomes.RAST.CDS.828.
- L-Malate <=> H2O + Fumarate in the cytosol. S malate hydro lyase fumarate forming (EC 4.2.1.2), encoded by Aliivibrio_salmonicida_A_A32_bc76__testmultiplegenomes.RAST.CDS.1576.
- NADP+ + Isocitrate <=> H+ + NADPH + Oxalatosuccinate(3-) in the cytosol. Isocitrate NADP plus oxidoreductase (EC 1.1.1.42), encoded by Aliivibrio_salmonicida_A_A32_bc76__testmultiplegenomes.RAST.CDS.2036.
- H+ + Oxalatosuccinate(3-) => CO2 + 2-Oxoglutarate in the cytosol. oxalosuccinate carboxy lyase 2 oxoglutarate forming (EC 1.1.1.42, 4.1.1.-), encoded by Aliivibrio_salmonicida_A_A32_bc76__testmultiplegenomes.RAST.CDS.2036.

Subsystem: Citrate cycle (TCA cycle)